Fatty acid biosynthesis - Bifidobacterium longum subsp. infantis ATCC 15697 (JGI)
KEGG pathway bln00061
Organism: Bifidobacterium longum subsp. infantis ATCC 15697 (JGI) (Prokaryotes > Bacteria > Actinomycetota > Bifidobacterium)
The steps and any description are KEGG's general ones. This genome's genes are matched to them by orthology.
Class: Metabolism > Lipid metabolism

Fatty acid biosynthesis, elongation (module M00083, complete in this genome)
1) Acetyl-[acyl-carrier protein] + Malonyl-[acyl-carrier protein] => Acetoacetyl-[acp]. Acetyl-[acyl-carrier protein] + Malonyl-[acyl-carrier protein] <=> Acetoacetyl-[acp] + CO2 + Acyl-carrier protein (R04355, EC 2.3.1.-). Catalysed by fatty acid synthase, bacteria type: Blon_2284.
2) Acetoacetyl-[acp] <=> (3R)-3-Hydroxybutanoyl-[acyl-carrier protein]. (3R)-3-Hydroxybutanoyl-[acyl-carrier protein] + NADP+ <=> Acetoacetyl-[acp] + NADPH + H+ (R04533, EC 1.1.1.100, 2.3.1.-). Catalysed by 3-oxoacyl-[acyl-carrier protein] reductase: Blon_0148; fatty acid synthase, bacteria type: Blon_2284.
3) (3R)-3-Hydroxybutanoyl-[acyl-carrier protein] <=> But-2-enoyl-[acyl-carrier protein]. (3R)-3-Hydroxybutanoyl-[acyl-carrier protein] <=> But-2-enoyl-[acyl-carrier protein] + H2O (R04428, EC 2.3.1.-). Catalysed by fatty acid synthase, bacteria type: Blon_2284.
4) But-2-enoyl-[acyl-carrier protein] <=> Butyryl-[acp]. Butyryl-[acp] + NAD+ <=> But-2-enoyl-[acyl-carrier protein] + NADH + H+ (R04429, EC 2.3.1.-). Catalysed by fatty acid synthase, bacteria type: Blon_2284.
5) Butyryl-[acp] + Malonyl-[acyl-carrier protein] => 3-Oxohexanoyl-[acp]. Butyryl-[acp] + Malonyl-[acyl-carrier protein] <=> 3-Oxohexanoyl-[acp] + CO2 + Acyl-carrier protein (R04952, EC 2.3.1.-). Catalysed by fatty acid synthase, bacteria type: Blon_2284.
6) 3-Oxohexanoyl-[acp] <=> (3R)-3-Hydroxyhexanoyl-[acyl-carrier protein]. (3R)-3-Hydroxyhexanoyl-[acyl-carrier protein] + NADP+ <=> 3-Oxohexanoyl-[acp] + NADPH + H+ (R04953, EC 1.1.1.100, 2.3.1.-). Catalysed by 3-oxoacyl-[acyl-carrier protein] reductase: Blon_0148; fatty acid synthase, bacteria type: Blon_2284.
7) (3R)-3-Hydroxyhexanoyl-[acyl-carrier protein] <=> trans-Hex-2-enoyl-[acp]. (3R)-3-Hydroxyhexanoyl-[acyl-carrier protein] <=> trans-Hex-2-enoyl-[acp] + H2O (R04954, EC 2.3.1.-). Catalysed by fatty acid synthase, bacteria type: Blon_2284.
8) trans-Hex-2-enoyl-[acp] <=> Hexanoyl-[acp]. Hexanoyl-[acp] + NAD+ <=> trans-Hex-2-enoyl-[acp] + NADH + H+ (R04955, EC 2.3.1.-). Catalysed by fatty acid synthase, bacteria type: Blon_2284.
9) Hexanoyl-[acp] + Malonyl-[acyl-carrier protein] => 3-Oxooctanoyl-[acp]. Hexanoyl-[acp] + Malonyl-[acyl-carrier protein] <=> 3-Oxooctanoyl-[acp] + CO2 + Acyl-carrier protein (R04957, EC 2.3.1.-). Catalysed by fatty acid synthase, bacteria type: Blon_2284.
10) 3-Oxooctanoyl-[acp] <=> (3R)-3-Hydroxyoctanoyl-[acyl-carrier protein]. (3R)-3-Hydroxyoctanoyl-[acyl-carrier protein] + NADP+ <=> 3-Oxooctanoyl-[acp] + NADPH + H+ (R04536, EC 1.1.1.100, 2.3.1.-). Catalysed by 3-oxoacyl-[acyl-carrier protein] reductase: Blon_0148; fatty acid synthase, bacteria type: Blon_2284.
11) (3R)-3-Hydroxyoctanoyl-[acyl-carrier protein] <=> trans-Oct-2-enoyl-[acp]. (3R)-3-Hydroxyoctanoyl-[acyl-carrier protein] <=> trans-Oct-2-enoyl-[acp] + H2O (R04537, EC 2.3.1.-). Catalysed by fatty acid synthase, bacteria type: Blon_2284.
12) trans-Oct-2-enoyl-[acp] <=> Octanoyl-[acp]. Octanoyl-[acp] + NAD+ <=> trans-Oct-2-enoyl-[acp] + NADH + H+ (R04958, EC 2.3.1.-). Catalysed by fatty acid synthase, bacteria type: Blon_2284.
13) Octanoyl-[acp] + Malonyl-[acyl-carrier protein] => 3-Oxodecanoyl-[acp]. Octanoyl-[acp] + Malonyl-[acyl-carrier protein] <=> 3-Oxodecanoyl-[acp] + CO2 + Acyl-carrier protein (R04960, EC 2.3.1.-). Catalysed by fatty acid synthase, bacteria type: Blon_2284.
14) 3-Oxodecanoyl-[acp] <=> (3R)-3-Hydroxydecanoyl-[acyl-carrier protein]. (3R)-3-Hydroxydecanoyl-[acyl-carrier protein] + NADP+ <=> 3-Oxodecanoyl-[acp] + NADPH (R04534, EC 1.1.1.100, 2.3.1.-). Catalysed by 3-oxoacyl-[acyl-carrier protein] reductase: Blon_0148; fatty acid synthase, bacteria type: Blon_2284.
15) (3R)-3-Hydroxydecanoyl-[acyl-carrier protein] <=> trans-Dec-2-enoyl-[acp]. (3R)-3-Hydroxydecanoyl-[acyl-carrier protein] <=> trans-Dec-2-enoyl-[acp] + H2O (R04535, EC 2.3.1.-). Catalysed by fatty acid synthase, bacteria type: Blon_2284.
16) trans-Dec-2-enoyl-[acp] <=> Decanoyl-[acp]. Decanoyl-[acp] + NAD+ <=> trans-Dec-2-enoyl-[acp] + NADH + H+ (R04961, EC 2.3.1.-). Catalysed by fatty acid synthase, bacteria type: Blon_2284.
17) Decanoyl-[acp] + Malonyl-[acyl-carrier protein] => 3-Oxododecanoyl-[acp]. Decanoyl-[acp] + Malonyl-[acyl-carrier protein] <=> 3-Oxododecanoyl-[acp] + CO2 + Acyl-carrier protein (R04963, EC 2.3.1.-). Catalysed by fatty acid synthase, bacteria type: Blon_2284.
18) 3-Oxododecanoyl-[acp] <=> (3R)-3-Hydroxydodecanoyl-[acyl-carrier protein]. (3R)-3-Hydroxydodecanoyl-[acyl-carrier protein] + NADP+ <=> 3-Oxododecanoyl-[acp] + NADPH + H+ (R04964, EC 1.1.1.100, 2.3.1.-). Catalysed by 3-oxoacyl-[acyl-carrier protein] reductase: Blon_0148; fatty acid synthase, bacteria type: Blon_2284.
19) (3R)-3-Hydroxydodecanoyl-[acyl-carrier protein] <=> trans-Dodec-2-enoyl-[acp]. (3R)-3-Hydroxydodecanoyl-[acyl-carrier protein] <=> trans-Dodec-2-enoyl-[acp] + H2O (R04965, EC 2.3.1.-). Catalysed by fatty acid synthase, bacteria type: Blon_2284.
20) trans-Dodec-2-enoyl-[acp] <=> Dodecanoyl-[acyl-carrier protein]. Dodecanoyl-[acyl-carrier protein] + NAD+ <=> trans-Dodec-2-enoyl-[acp] + NADH + H+ (R04724, EC 2.3.1.-). Catalysed by fatty acid synthase, bacteria type: Blon_2284.
21) Dodecanoyl-[acyl-carrier protein] + Malonyl-[acyl-carrier protein] => 3-Oxotetradecanoyl-[acp]. Dodecanoyl-[acyl-carrier protein] + Malonyl-[acyl-carrier protein] <=> 3-Oxotetradecanoyl-[acp] + CO2 + Acyl-carrier protein (R04726, EC 2.3.1.-). Catalysed by fatty acid synthase, bacteria type: Blon_2284.
22) 3-Oxotetradecanoyl-[acp] <=> (3R)-3-Hydroxytetradecanoyl-[acyl-carrier protein]. (3R)-3-Hydroxytetradecanoyl-[acyl-carrier protein] + NADP+ <=> 3-Oxotetradecanoyl-[acp] + NADPH + H+ (R04566, EC 1.1.1.100, 2.3.1.-). Catalysed by 3-oxoacyl-[acyl-carrier protein] reductase: Blon_0148; fatty acid synthase, bacteria type: Blon_2284.
23) (3R)-3-Hydroxytetradecanoyl-[acyl-carrier protein] <=> trans-Tetradec-2-enoyl-[acp]. (3R)-3-Hydroxytetradecanoyl-[acyl-carrier protein] <=> trans-Tetradec-2-enoyl-[acp] + H2O (R04568, EC 2.3.1.-). Catalysed by fatty acid synthase, bacteria type: Blon_2284.
24) trans-Tetradec-2-enoyl-[acp] <=> Tetradecanoyl-[acp]. Tetradecanoyl-[acp] + NAD+ <=> trans-Tetradec-2-enoyl-[acp] + NADH + H+ (R04966, EC 2.3.1.-). Catalysed by fatty acid synthase, bacteria type: Blon_2284.
25) Tetradecanoyl-[acp] + Malonyl-[acyl-carrier protein] => 3-Oxohexadecanoyl-[acp]. Tetradecanoyl-[acp] + Malonyl-[acyl-carrier protein] <=> 3-Oxohexadecanoyl-[acp] + CO2 + Acyl-carrier protein (R04968, EC 2.3.1.-). Catalysed by fatty acid synthase, bacteria type: Blon_2284.
26) 3-Oxohexadecanoyl-[acp] <=> (3R)-3-Hydroxypalmitoyl-[acyl-carrier protein]. (3R)-3-Hydroxypalmitoyl-[acyl-carrier protein] + NADP+ <=> 3-Oxohexadecanoyl-[acp] + NADPH + H+ (R04543, EC 1.1.1.100, 2.3.1.-). Catalysed by 3-oxoacyl-[acyl-carrier protein] reductase: Blon_0148; fatty acid synthase, bacteria type: Blon_2284.
27) (3R)-3-Hydroxypalmitoyl-[acyl-carrier protein] <=> trans-Hexadec-2-enoyl-[acp]. (3R)-3-Hydroxypalmitoyl-[acyl-carrier protein] <=> trans-Hexadec-2-enoyl-[acp] + H2O (R04544, EC 2.3.1.-). Catalysed by fatty acid synthase, bacteria type: Blon_2284.
28) trans-Hexadec-2-enoyl-[acp] <=> Hexadecanoyl-[acp]. Hexadecanoyl-[acp] + NAD+ <=> trans-Hexadec-2-enoyl-[acp] + NADH + H+ (R04969, EC 2.3.1.-). Catalysed by fatty acid synthase, bacteria type: Blon_2284.

Fatty acid biosynthesis, initiation (module M00082, partly present)
1) Acetyl-CoA <=> Malonyl-CoA. ATP + Acetyl-CoA + HCO3- <=> ADP + Orthophosphate + Malonyl-CoA (R00742, EC 6.4.1.2). Catalysed by acetyl-CoA/propionyl-CoA/long-chain acyl-CoA carboxylase, biotin carboxylase, biotin carboxyl carrier protein: Blon_2286.
2) Malonyl-CoA => Malonyl-[acyl-carrier protein]. Malonyl-CoA + Acyl-carrier protein <=> CoA + Malonyl-[acyl-carrier protein] (R01626, EC 2.3.1.-). Catalysed by fatty acid synthase, bacteria type: Blon_2284.
3) From the substrate of step 1: Acetyl-CoA => Acetyl-[acyl-carrier protein]. Acetyl-CoA + Acyl-carrier protein <=> CoA + Acetyl-[acyl-carrier protein] (R01624, EC 2.3.1.-). Catalysed by fatty acid synthase, bacteria type: Blon_2284.
4) Acetyl-[acyl-carrier protein] + Malonyl-[acyl-carrier protein] => Acetoacetyl-[acp]. Reaction R04355 (Blon_2284), as in step 1 of module M00083.

Further reactions
  Hexadecanoic acid => Palmitoyl-CoA. ATP + Hexadecanoic acid + CoA <=> AMP + Palmitoyl-CoA + Diphosphate (R01280, EC 6.2.1.3). Catalysed by long-chain-fatty-acid---CoA ligase: Blon_0427, Blon_0607, Blon_1054, Blon_1580.
  3-Oxoacyl-[acyl-carrier protein] <=> (3R)-3-Hydroxyacyl-[acyl-carrier protein]. (3R)-3-Hydroxyacyl-[acyl-carrier protein] + NADP+ <=> 3-Oxoacyl-[acyl-carrier protein] + NADPH + H+ (R02767, EC 1.1.1.100). Catalysed by 3-oxoacyl-[acyl-carrier protein] reductase: Blon_0148.
  Hexadecanoyl-[acp] + Malonyl-[acyl-carrier protein] => 3-Oxostearoyl-[acp]. Hexadecanoyl-[acp] + Malonyl-[acyl-carrier protein] <=> 3-Oxostearoyl-[acp] + Acyl-carrier protein + CO2 (R07762, EC 2.3.1.-). Catalysed by fatty acid synthase, bacteria type: Blon_2284.
  3-Oxostearoyl-[acp] <=> (3R)-3-Hydroxyoctadecanoyl-[acyl-carrier protein]. 3-Oxostearoyl-[acp] + NADPH + H+ <=> (3R)-3-Hydroxyoctadecanoyl-[acyl-carrier protein] + NADP+ (R07763, EC 1.1.1.100, 2.3.1.-). Catalysed by 3-oxoacyl-[acyl-carrier protein] reductase: Blon_0148; fatty acid synthase, bacteria type: Blon_2284.
  (3R)-3-Hydroxyoctadecanoyl-[acyl-carrier protein] <=> (2E)-Octadecenoyl-[acp]. (3R)-3-Hydroxyoctadecanoyl-[acyl-carrier protein] <=> (2E)-Octadecenoyl-[acp] + H2O (R07764, EC 2.3.1.-). Catalysed by fatty acid synthase, bacteria type: Blon_2284.
  (2E)-Octadecenoyl-[acp] <=> Octadecanoyl-[acyl-carrier protein]. (2E)-Octadecenoyl-[acp] + NADH + H+ <=> Octadecanoyl-[acyl-carrier protein] + NAD+ (R07765, EC 2.3.1.-). Catalysed by fatty acid synthase, bacteria type: Blon_2284.
  Hexadecanoyl-[acp] => Palmitoyl-CoA. Hexadecanoyl-[acp] + CoA <=> Palmitoyl-CoA + Acyl-carrier protein (R10700, EC 2.3.1.-). Catalysed by fatty acid synthase, bacteria type: Blon_2284.
  Long-chain fatty acid => Long-chain acyl-CoA. ATP + Long-chain fatty acid + CoA <=> AMP + Diphosphate + Long-chain acyl-CoA (R00390, EC 6.2.1.3). Catalysed by long-chain-fatty-acid---CoA ligase: Blon_0427, Blon_0607, Blon_1054, Blon_1580.
  Malonyl-CoA + Acetyl-CoA => Long-chain acyl-CoA. Acetyl-CoA + n Malonyl-CoA + n NADPH + n NADH + 2n H+ <=> Long-chain acyl-CoA + n CoA + n CO2 + n NADP+ + n NAD+ + n H2O (R12328, EC 2.3.1.-). Catalysed by fatty acid synthase, bacteria type: Blon_2284.

Modules complete in this genome
  beta-Oxidation, acyl-CoA synthesis (M00086)
  Fatty acid biosynthesis, elongation (M00083)
